Cyanoamino acid metabolism in an organism or community that the file does not name
Subsystem of Arthrobacter_CORRECTED (javiersolerasanchez/TFG_MicrobialCommunity), a genome-scale metabolic model of an organism or community that the file does not name. It holds 6 reactions and 1 gene.
The model file names no subsystems; reactions are grouped by the subsystem or pathway that their identifiers have in BiGG, VMH, KEGG or MetaCyc, so a group may be only a fragment of its pathway.

reaction | equation | compartment | EC | gene rule | PMID
rxn01377: Reaction Added from: gene association: original name:gamma-Amino-gamma-cyanobutanoate aminohydrolase added from:Arthrobacter_aurescens_TC1_SEED_model | 2 H2O [cytosol_0] + H+ [cytosol_0] + 4-Amino-4-cyanobutanoic acid [cytosol] -> NH3 [cytosol_0] + L-Glutamate [cytosol_0] | several | 3.5.5.1 | - | -
rxn02791_c0: (5-Glutamyl)-peptide:amino-acid 5-glutamyltransferase | L-Glutamate + L-3-Cyanoalanine -> H2O + gamma-Glutamyl-beta-cyanoalanine | cytosol_0 | 2.3.2.2 | kb|g.684.peg.2559 | -
rxn14123: Reaction Added from: gene association: original name:gamma-Glutamyl-beta-aminopropiononitrile amidohydrolase added from:Arthrobacter_aurescens_TC1_SEED_model | L-Glutamate [cytosol_0] + 3-Aminopropiononitrile [cytosol] -> H2O [cytosol_0] + gamma-Glutamyl-3-aminopropiononitrile [cytosol_0] | several | 2.3.2.2 | - | -
rxn09519: Reaction Added from: gene association: original name:nitrilase added from:Arthrobacter_aurescens_TC1_SEED_model | 2 H2O [cytosol_0] + H+ [cytosol_0] + alpha-Aminopropiononitrile [cytosol] <-> NH3 [cytosol_0] + L-Alanine [cytosol_0] | several | 3.5.5.1 | - | -
rxn02525: Reaction Added from: gene association: original name:alpha-Aminopropiononitrile aminohydrolase added from:Arthrobacter_aurescens_TC1_SEED_model | 2 H2O [cytosol_0] + H+ [cytosol_0] + alpha-Aminopropiononitrile [cytosol] -> NH3 [cytosol_0] + Alanine [cytosol] | several | 3.5.5.1 | - | -
rxn00374: Reaction Added from: gene association: original name:Formamide amidohydrolase added from:Arthrobacter_aurescens_TC1_SEED_model | H2O + Formamide -> NH3 + Formate | cytosol_0 | 3.5.1.49 | - | -